Glycerophospholipid metabolism in Bacteroides uniformis CL03T12C37
Subsystem of 997890.6 (emmamglass/ProbioticsAndWomensHealth), a genome-scale metabolic model of Bacteroides uniformis CL03T12C37. It holds 17 reactions and 19 genes.
The model file names no subsystems; reactions are grouped by the subsystem or pathway that their identifiers have in BiGG, VMH, KEGG or MetaCyc, so a group may be only a fragment of its pathway.
Identifiers like dal:Dalk_2094 are KEGG genes, often of other species, which seem to stand in for this genome's matching genes.

- L-1-Lysophosphatidylethanolamine + H2O ⇌ Carboxylic acid + Glycerophosphoethanolamine + H+ in the cytosol. L-2-Lysophosphatidylethanolamine aldehydohydrolase (EC 3.1.1.5), encoded by dal:Dalk_2094 or aym:YM304_37040.
- L-2-Lysophosphatidylethanolamine + H2O ⇌ Carboxylic acid + H+ + Glycerophosphoethanolamine in the cytosol. 1-Acyl-sn-glycero-3-phosphoethanolamine aldehydohydrolase (EC 3.1.1.5), encoded by dal:Dalk_2094 or aym:YM304_37040.
- 2-Lysolecithin + H2O ⇌ Carboxylic acid + H+ + Glycerophosphocholine in the cytosol. 2-Lysophosphatidylcholine Acylhydrolase (EC 3.1.1.5), encoded by dal:Dalk_2094 or aym:YM304_37040.
- 3-Lysolecithin + H2O ⇌ Glycerophosphocholine + Fatty acid + H+ in the cytosol. 2-Acyl-sn-glycero-3-phosphocholine acylhydrolase (EC 3.1.1.5), encoded by dal:Dalk_2094 or aym:YM304_37040.
- H2O + Glycerophosphocholine → Choline + H+ + Glycerol-3-phosphate in the cytosol. Sn-Glycero-3-Phosphocholine Glycerophosphohydrolase (EC 3.1.4.2, 3.1.4.46), encoded by euz:DVS28_a5011 or bun:Bun01g_29240 or bun:Bun01g_06490 or bun:Bun01g_35450.
- NAD + Glycerol-3-phosphate ⇌ NADH + H+ + Glycerone-phosphate in the cytosol. 1.1.1.8-RXN (EC 1.1.1.94), encoded by bun:Bun01g_37950.
- NADP + Glycerol-3-phosphate ⇌ NADPH + H+ + Glycerone-phosphate in the cytosol. Glycerol-3-Phosphate Dehydrogenase (Nad(P)+)-(Nadp) (EC 1.1.1.94), encoded by bun:Bun01g_37950.
- CDP-diacylglycerol + Glycerol-3-phosphate ⇌ CMP + H+ + Phosphatidylglycerophosphate in the cytosol. CDPdiacylglycerol:sn-glycerol-3-phosphate 3-phosphatidyltransferase (EC 2.7.8.5), encoded by bun:Bun01g_21020.
- Phosphatidylglycerophosphate + H2O ⇌ Phosphate + Phosphatidylglycerol in the cytosol. Phosphatidylglycerophosphate phosphohydrolase (EC 3.1.3.27), encoded by pit:PIN17_A0288 or bun:Bun01g_21000.
- 2 Phosphatidylglycerol ⇌ Cardiolipin + Glycerol in the cytosol. cardiolipin synthase (EC 2.7.8.-), encoded by bun:Bun01g_15220 or bun:Bun01g_37500 or xph:XppCFBP6546_13635.
- CTP + Glycerol-3-phosphate ⇌ CDPglycerol + PPi in the cytosol. CTP:sn-glycerol-3-phosphate cytidylyltransferase (EC 2.7.7.39), no gene assigned.
- Lecithin + H2O ⇌ H+ + Choline + 1,2-diacyl-sn-glycerol 3-phosphate in the cytosol. Phosphatidylcholine phosphatidohydrolase (EC 3.1.4.4), encoded by fsi:Flexsi_0525 or pfg:AB870_00235.
- Phosphatidylethanolamine + H2O ⇌ H+ + Aminoethanol + 1,2-diacyl-sn-glycerol 3-phosphate in the cytosol. Phosphatidylethanolamine phosphatidohydrolase (EC 3.1.4.4), encoded by fsi:Flexsi_0525 or pfg:AB870_00235.
- CTP + 1,2-diacyl-sn-glycerol 3-phosphate ⇌ PPi + CDP-diacylglycerol in the cytosol. CTP:phosphatidate cytidyltransferase (EC 2.7.7.41), encoded by bun:Bun01g_15410.
- H2O + Glycerophosphoethanolamine → Aminoethanol + H+ + Glycerol-3-phosphate in the cytosol. Glycerophosphodiester phosphodiesterase (Glycerophosphoethanolamine) (EC 3.1.4.2, 3.1.4.46), encoded by euz:DVS28_a5011 or bun:Bun01g_29240 or bun:Bun01g_06490 or bun:Bun01g_35450.
- H+ + ps_BS ⇌ CO2 + Phosphatidylethanolamine in the cytosol. Phsophatidyl-L-serine carboxy-lyase (EC 4.1.1.65), encoded by bun:Bun01g_14940 or lbl:LBL_1850.
- Phosphocholine + CTP ⇌ CDPcholine + PPi in the cytosol. Cholinephosphate Cytidylyltransferase (EC 2.7.7.15), encoded by amu:Amuc_1747.